Path2Models BMID000000140372: Carbon fixation in photosynthetic organisms
Organism: Cryptococcus neoformans var. neoformans serotype D (strain JEC21 / ATCC MYA-565)
18 reactions and 23 genes.
The model assigns no subsystems; reactions are grouped by the KEGG pathway of their KEGG reaction, so a group may be only a fragment of its pathway. Arrows are two-way because the pipeline did not curate directions.

- D-fructofuranose 1,6-bisphosphate(4-) <-> D-glyceraldehyde 3-phosphate + glycerone phosphate in the intracellular. D-fructose-1,6-bisphosphate D-glyceraldehyde-3-phosphate-lyase (glycerone-phosphate-forming) (EC 4.1.2.13), encoded by CNB00300 or CNC01860.
- H(+) + NADH(2-) + 3-phosphonato-D-glyceroyl phosphate(4-) <-> D-glyceraldehyde 3-phosphate + NAD(+) + phosphate in the intracellular. D-glyceraldehyde-3-phosphate:NAD+ oxidoreductase (phosphorylating) (EC 1.2.1.12, 1.2.1.13, 1.2.1.59), encoded by CNF03160 or CNI00320.
- glycerone phosphate <-> D-glyceraldehyde 3-phosphate in the intracellular. D-glyceraldehyde-3-phosphate aldose-ketose-isomerase (EC 5.3.1.1), encoded by CNE05000.
- sedoheptulose 7-phosphate(2-) + D-glyceraldehyde 3-phosphate <-> D-xylulose 5-phosphate(2-) + D-ribose 5-phosphate in the intracellular. Sedoheptulose-7-phosphate:D-glyceraldehyde-3-phosphate glycolaldehyde transferase (EC 2.2.1.1), encoded by CND00940 or CNE00140 or CNM01730.
- D-ribulose 5-phosphate(2-) <-> D-ribose 5-phosphate in the intracellular. D-ribose-5-phosphate aldose-ketose-isomerase (EC 5.3.1.20, 5.3.1.6), encoded by CNA08060 or CND05060.
- D-xylulose 5-phosphate(2-) <-> D-ribulose 5-phosphate(2-) in the intracellular. D-Ribulose-5-phosphate 3-epimerase (EC 5.1.3.1), encoded by CNA06630.
- D-xylulose 5-phosphate(2-) + D-erythrose 4-phosphate(2-) <-> D-glyceraldehyde 3-phosphate + beta-D-fructofuranose 6-phosphate(2-) in the intracellular. D-Fructose 6-phosphate:D-glyceraldehyde-3-phosphate glycolaldehyde transferase (EC 2.2.1.1), encoded by CND00940 or CNE00140 or CNM01730.
- H(+) + 3-phosphonato-D-glyceroyl phosphate(4-) + NADPH <-> NADP(+) + D-glyceraldehyde 3-phosphate + phosphate in the intracellular. D-glyceraldehyde-3-phosphate:NADP+ oxidoreductase (phosphorylating) (EC 1.2.1.13, 1.2.1.59), encoded by CNF03160 or CNI00320.
- CO(2) + pyruvate + NADPH <-> NADP(+) + (S)-malate in the intracellular. (S)-Malate:NADP+ oxidoreductase(oxaloacetate-decarboxylating) (EC 1.1.1.38, 1.1.1.39, 1.1.1.40, 4.1.1.3), encoded by CNF03780 or CNN01010.
- H(+) + NADH(2-) + oxaloacetate <-> NAD(+) + (S)-malate in the intracellular. (S)-malate:NAD+ oxidoreductase (EC 1.1.1.299, 1.1.1.37, 1.1.1.38), encoded by CNG03100 or CNG03490.
- NAD(+) + (S)-malate <-> NADH(2-) + CO(2) + pyruvate in the intracellular. (S)-malate:NAD+ oxidoreductase (decarboxylating) (EC 1.1.1.38, 1.1.1.39, 1.1.1.40, 4.1.1.3), encoded by CNF03780 or CNN01010.
- CO(2) + ADP + phosphoenolpyruvate <-> ATP + oxaloacetate in the intracellular. ATP:oxaloacetate carboxy-lyase (transphosphorylating;phosphoenolpyruvate-forming) (EC 4.1.1.49), encoded by CNI03590.
- oxaloacetate + L-glutamate <-> 2-oxoglutarate + L-aspartate(1-) in the intracellular. L-Aspartate:2-oxoglutarate aminotransferase (EC 2.6.1.1), encoded by CNM00360 or CNM00950 or CNG01490.
- pyruvate + L-glutamate <-> 2-oxoglutarate + L-alanine zwitterion in the intracellular. L-Alanine:2-oxoglutarate aminotransferase (EC 2.6.1.2), encoded by CNG01490 or CNL05470 or CNM00360 or CNM00950.
- H(+) + oxaloacetate + phosphate <-> CO(2) + H2O + phosphoenolpyruvate in the intracellular. phosphate:oxaloacetate carboxy-lyase (adding phosphate;phosphoenolpyruvate-forming) (EC 4.1.1.31), encoded by CNI03590.
- H2O + D-fructofuranose 1,6-bisphosphate(4-) <-> beta-D-fructofuranose 6-phosphate(2-) + phosphate in the intracellular. D-Fructose-1,6-bisphosphate 1-phosphohydrolase (EC 3.1.3.11), encoded by CNA00470 or CNJ01080.
- D-erythrose 4-phosphate(2-) + glycerone phosphate <-> sedoheptulose 1,7-bisphosphate(4-) in the intracellular. Sedoheptulose 1,7-bisphosphate D-glyceraldehyde-3-phosphate-lyase (EC 4.1.2.-, 4.1.2.13), encoded by CNB00300 or CNC01860.
- 3-phosphonato-D-glyceroyl phosphate(4-) + ADP <-> 3-phospho-D-glycerate + ATP in the intracellular. ATP:3-phospho-D-glycerate 1-phosphotransferase (EC 2.7.2.3), encoded by CNG02220.